1497953.0 (lanl/friendlyNets): superpathway of branched chain amino acid biosynthesis
Organism: Bacteroidales bacterium KA00251
3 reactions.
The model file names no subsystems; reactions are grouped by the subsystem or pathway that their identifiers have in BiGG, VMH, KEGG or MetaCyc, so a group may be only a fragment of its pathway.

- L-Threonine => 2-Aminobut-2-enoate + H2O in the cytosol. rxn45899_c0, no gene assigned.
- 2-Aminobut-2-enoate => 2-iminiobutanoate in the cytosol. rxn47659_c0, no gene assigned.
- H2O + 2-iminiobutanoate => NH3 + 2-Oxobutyrate in the cytosol. rxn43798_c0 (EC 3.5.99.10), no gene assigned.